Fructose and mannose metabolism in Escherichia coli 2534 86
Subsystem of AGORA2 Escherichia coli 2534 86, a genome-scale metabolic model of Escherichia coli 2534 86, version 2.01. It holds 31 reactions and 49 genes.

1. Alditol:NADP+ 1-oxidoreductase (ADTLOR)
   Glycitol + Nicotinamide adenine dinucleotide phosphate <=> Aldose + proton + Nicotinamide adenine dinucleotide phosphate - reduced  (cytosol)
   Genes: WP_001058807.1

2. Alditol:NAD+ 1-oxidoreductase (ALDTLOR)
   Glycitol + Nicotinamide adenine dinucleotide <=> Aldose + proton + Nicotinamide adenine dinucleotide - reduced  (cytosol)
   Genes: WP_001058807.1

3. alpha-D-Glucose:NADP+ 1-oxidoreductase (AGOR)
   Nicotinamide adenine dinucleotide phosphate + D-glucitol <=> D-glucose + proton + Nicotinamide adenine dinucleotide phosphate - reduced  (cytosol)
   Genes: WP_001058807.1

4. xylose isomerase (XYLI2), EC 5.3.1.5
   D-glucose <=> D-Fructose  (cytosol)
   Genes: (EC253486_RS03660 or WP_001149576.1) or (EC253486_RS01230 or WP_000790010.1)

5. D-Fructose 2-phosphate phosphatase (DF2PP)
   beta-D-Fructose 2-phosphate + Water <=> D-Fructose + proton + hydrogenphosphate  (cytosol)
   Genes: WP_001344715.1

6. Hexokinase (D-Fructose:ATP) (HEX7), EC 2.7.1.1, 2.7.1.4
   ATP + D-Fructose => ADP + D-Fructose 6-phosphate + proton  (cytosol)

7. ADP:D-fructose-6-phosphate 1-phosphotransferase (ADP1P)
   ADP + D-Fructose 6-phosphate <=> AMP + D-Fructose 1,6-bisphosphate + proton  (cytosol)
   Genes: WP_000621651.1 or WP_001300603.1 or EC253486_RS02645

8. mannitol-1-phosphate 5-dehydrogenase (M1PD), EC 1.1.1.17
   D-Mannitol 1-phosphate + Nicotinamide adenine dinucleotide <=> D-Fructose 6-phosphate + proton + Nicotinamide adenine dinucleotide - reduced  (cytosol)
   Genes: (WP_000645424.1 or EC253486_RS03485) or (WP_000645424.1 or EC253486_RS03485)

9. Mannose-6-Phosphate Isomerase (MAN6PI), EC 5.3.1.8
   D-Mannose 6-phosphate <=> D-Fructose 6-phosphate  (cytosol)
   Genes: EC253486_RS11150 or WP_001170683.1 or EC253486_RS13795

10. sorbitol-6-phosphate dehydrogenase (SBTPD), EC 1.1.1.140
   Nicotinamide adenine dinucleotide + D-Sorbitol 6-phosphate <=> D-Fructose 6-phosphate + proton + Nicotinamide adenine dinucleotide - reduced  (cytosol)
   Genes: (EC253486_RS07970 or EC253486_RS01270 or WP_001195423.1) or (WP_001195423.1 or EC253486_RS01270 or EC253486_RS07970)

11. Ketohexokinase (KHK), EC 2.7.1.3
   ATP + D-Fructose => ADP + D-Fructose 1-phosphate + proton  (cytosol)
   Genes: EC253486_RS01525

12. D-Fructose 1-Phosphate D-Glyceraldehyde-3-Phosphate-Lyase (FBA2), EC 4.1.2.13
   D-Fructose 1-phosphate <=> Dihydroxyacetone phosphate + D-Glyceraldehyde  (cytosol)
   Genes: EC253486_RS06855

13. L-fuculose 1-phosphate aldolase (FCLPA), EC 4.1.2.17
   L-Fuculose 1-phosphate <=> Dihydroxyacetone phosphate + (S)-lactaldehyde  (cytosol)
   Genes: EC253486_RS07465 or EC253486_RS05735

14. Rhamnulose-1-phosphate aldolase (RMPA), EC 4.1.2.19
   L-Rhamnulose 1-phosphate <=> Dihydroxyacetone phosphate + (S)-lactaldehyde  (cytosol)
   Genes: WP_001179751.1 or EC253486_RS01900

15. Triokinase (TRIOK), EC 2.7.1.28
   ATP + D-Glyceraldehyde => ADP + Glyceraldehyde 3-phosphate + proton  (cytosol)
   Genes: EC253486_RS20040 or WP_001315307.1

16. alpha-D-mannosyl-3-phosphoglycerate phosphohydrolase (AMPGPH)
   2-(alpha-D-Mannosyl)-3-phosphoglycerate + Water <=> proton + 2(alpha-D-Mannosyl)-D-glycerate + hydrogenphosphate  (cytosol)
   Genes: WP_001344790.1

17. ATP:erythritol 4-phosphotransferase (ETLPT)
   ATP + Erythritol <=> ADP + D-Erythritol 4-phosphate  (cytosol)
   Genes: WP_000136788.1 or EC253486_RS01775

18. Fructose-2, 6-Bisphosphate 2-Phosphatase (FBP26), EC 3.1.3.46
   beta-D-fructofuranose 2,6-bisphosphate(4-) + Water => D-Fructose 6-phosphate + hydrogenphosphate  (cytosol)
   Genes: EC253486_RS20185

19. L-fucose isomerase (FCI), EC 5.3.1.25
   L-fucose <=> L-fuculose  (cytosol)
   Genes: WP_000724153.1 or EC253486_RS07455

20. L-fuculokinase (FCLK), EC 2.7.1.51
   ATP + L-fuculose => ADP + L-Fuculose 1-phosphate + proton  (cytosol)
   Genes: WP_000808376.1 or EC253486_RS07450

21. Fucokinase (FK), EC 2.7.1.52
   ATP + L-fucose => ADP + L-Fucose 1-phosphate + proton  (cytosol)
   Genes: WP_000091263.1 or EC253486_RS10585

22. Hexokinase (D-Mannose:ATP) (HEX4), EC 2.7.1.1, 2.7.1.7
   ATP + D-Mannose => ADP + proton + D-Mannose 6-phosphate  (cytosol)

23. Mannose-1-Phosphate Guanylyltransferase (GDP) (MAN1PT2), EC 2.7.7.22
   GDP + proton + D-Mannose 1-phosphate => GDP-alpha-D-mannose(2-) + hydrogenphosphate  (cytosol)
   Genes: EC253486_RS11150 or EC253486_RS11150

24. GDP-D-Mannose Dehydratase (GMAND), EC 4.2.1.47
   GDP-alpha-D-mannose(2-) => GDP-4-dehydro-6-deoxy-alpha-D-mannose(2-) + Water  (cytosol)
   Genes: EC253486_RS11145 or WP_001044796.1

25. Alpha-galactosidase (EC 3.2.1.22) (MANA4)
   Water + mannotriose (beta-1,4) <=> D-Galactose + Melibiose  (cytosol)
   Genes: EC253486_RS00625

26. mannitol 1 phosphatase (MNLP)
   Water + D-Mannitol 1-phosphate => D-Mannitol + hydrogenphosphate  (cytosol)
   Genes: EC253486_RS17550

27. L-rhamnose isomerase (RMI), EC 5.3.1.14
   L-Rhamnose <=> L-Rhamnulose  (cytosol)
   Genes: (EC253486_RS01895 or WP_000211513.1) or (WP_000211513.1 or EC253486_RS01895)

28. rhamnulokinase (RMK), EC 2.7.1.5
   ATP + L-Rhamnulose => ADP + proton + L-Rhamnulose 1-phosphate  (cytosol)
   Genes: WP_000144043.1 or EC253486_RS01890

29. salicylaldehyde:NAD+ oxidoreductase (SCALDOR)
   Water + Nicotinamide adenine dinucleotide + Salicylaldehyde <=> 2 proton + Nicotinamide adenine dinucleotide - reduced + Salicylic acid, o-Hydroxybenzoic acid  (cytosol)
   Genes: WP_001289165.1 or EC253486_RS04330 or WP_000799956.1

30. L-sorbose 1-phosphate reductase (SRBL1PR), EC 1.1.1.-
   Nicotinamide adenine dinucleotide phosphate - reduced + L-Sorbose 1-phosphate <=> Nicotinamide adenine dinucleotide phosphate + D-Sorbitol 6-phosphate  (cytosol)
   Genes: WP_000853221.1 or WP_000858545.1 or EC253486_RS01295

31. Xylitol:NADP+ oxidoreductase (XYLOR), EC 1.1.1.179
   Nicotinamide adenine dinucleotide phosphate + xylitol <=> proton + Nicotinamide adenine dinucleotide phosphate - reduced + aldehydo-D-xylose  (cytosol)
   Genes: WP_001058807.1